# Sphingolipid metabolism - Aggregatibacter actinomycetemcomitans D7S-1
KEGG pathway aan00600
Organism: Aggregatibacter actinomycetemcomitans D7S-1 (Prokaryotes > Bacteria > other Gammaproteobacteria > Aggregatibacter)
Derived from the reference map by orthology, which does not show that the pathway is active here.
Class: Metabolism > Lipid metabolism

## Reactions
- Gangliotriaosylceramide-II3 sulfate => Lactosylceramide sulfate. Gangliotriaosylceramide-II3 sulfate + H2O <=> Lactosylceramide sulfate + N-Acetyl-D-galactosamine (R12963, EC 3.2.1.52). Catalysed by hexosaminidase: D7S_01563.
- Globoside => alpha-D-Galactosyl-(1->4)-beta-D-galactosyl-(1->4)-beta-D-glucosyl-(1<->1)-ceramide. alpha-D-Galactosyl-(1->4)-beta-D-galactosyl-(1->4)-beta-D-glucosyl-(1<->1)-ceramide + N-Acetyl-D-galactosamine <=> Globoside + H2O (R04184, EC 3.2.1.52). Catalysed by hexosaminidase: D7S_01563.
- N-Acetyl-D-galactosaminyl-(N-acetylneuraminyl)-D-galactosyl-D-glucosylceramide => GM3. N-Acetyl-D-galactosaminyl-(N-acetylneuraminyl)-D-galactosyl-D-glucosylceramide + H2O <=> GM3 + N-Acetyl-D-galactosamine (R04586, EC 3.2.1.52). Catalysed by hexosaminidase: D7S_01563.
- GA2 => Lactosylceramide. GA2 + H2O <=> Lactosylceramide + N-Acetyl-D-galactosamine (R03492, EC 3.2.1.52). Catalysed by hexosaminidase: D7S_01563.
